Fructose and mannose metabolism in an organism or community that the file does not name
Subsystem of TBE6-bin-05 (celawson87/reverseEcology), a genome-scale metabolic model of an organism or community that the file does not name. It holds 9 reactions and 11 genes.
The model file names no subsystems; reactions are grouped by the subsystem or pathway that their identifiers have in BiGG, VMH, KEGG or MetaCyc, so a group may be only a fragment of its pathway.

1. ATP:D-fructose-1-phosphate 6-phosphotransferase (rxn01492_c), EC 2.7.1.56
   ATP + D-fructose-1-phosphate <-> ADP + H+ + D-fructose-1,6-bisphosphate  (cytosol)
   Genes: TBE6-bin-05_CDS_1984

2. D-Fructose 1-phosphate D-glyceraldehyde-3-phosphate-lyase (rxn01870_c), EC 4.1.2.13
   D-fructose-1-phosphate <-> Glycerone-phosphate + D-Glyceraldehyde  (cytosol)
   Genes: TBE6-bin-05_CDS_1708

3. L-Rhamnulose-1-phosphate lactaldehyde-lyase (rxn01621_c), EC 4.1.2.19
   L-Rhamnulose 1-phosphate <-> Glycerone-phosphate + L-Lactaldehyde  (cytosol)
   Genes: TBE6-bin-05_CDS_2050 and TBE6-bin-05_CDS_2050

4. ATP:D-glyceraldehyde 3-phosphotransferase (rxn00780_c), EC 2.7.1.28
   ATP + D-Glyceraldehyde <-> ADP + H+ + Glyceraldehyde3-phosphate  (cytosol)
   Genes: TBE6-bin-05_CDS_2041

5. L-Fuconate hydro-lyase (rxn02617_c), EC 4.2.1.68
   L-Fuconate <-> H2O + 2-Dehydro-3-deoxy-L-fuconate  (cytosol)
   Genes: TBE6-bin-05_CDS_2037

6. L-Rhamnose ketol-isomerase (rxn01761_c), EC 5.3.1.14
   L-Rhamnose <-> L-Rhamnulose  (cytosol)
   Genes: TBE6-bin-05_CDS_2049 or TBE6-bin-05_CDS_2049

7. ATP:L-rhamnulose 1-phosphotransferase (rxn02161_c), EC 2.7.1.5
   ATP + L-Rhamnulose <-> ADP + H+ + L-Rhamnulose 1-phosphate  (cytosol)
   Genes: TBE6-bin-05_CDS_2051

8. D-Mannose 6-phosphate 1,6-phosphomutase (rxn01329_c), EC 5.4.2.8
   D-mannose-6-phosphate <-> D-Mannose1-phosphate  (cytosol)
   Genes: TBE6-bin-05_CDS_2180 or TBE6-bin-05_CDS_1894

9. GDP:D-mannose-1-phosphate guanylyltransferase (rxn00640_c), EC 2.7.7.22
   GDP + D-Mannose1-phosphate <-> Phosphate + GDP-mannose  (cytosol)
   Genes: (TBE6-bin-05_CDS_2859 or TBE6-bin-05_CDS_2337) or (TBE6-bin-05_CDS_2337 or TBE6-bin-05_CDS_2859)